pseudomodel (karthik1290/Metrec): Glycerolipid metabolism
Organism: Pseudomonas aeruginosa PAO1
3 reactions and 2 genes.

1. carboxyphosphonoenolpyruvate phosphonomutase
   1-Carboxyvinyl carboxyphosphonate + 0.5 H2 -> CO2 + 3-(Hydrohydroxyphosphoryl)pyruvate  (cytoplasm or cytosol)
   Genes: prpB [PA0796]

2. Glycerophosphodiester phosphodiesterase (sn-Glycero-3-phosphocholine), EC 3.1.4.46
   H2O + sn-Glycero-3-phosphocholine -> sn-Glycerol 3-phosphate + H+ + Choline  (cytoplasm or cytosol)
   Genes: glpQ [PA0347]

3. Glycerophosphodiester phosphodiesterase (Glycerophosphoethanolamine), EC 3.1.4.46
   H2O + sn-Glycero-3-phosphoethanolamine -> sn-Glycerol 3-phosphate + H+ + Ethanolamine  (cytoplasm or cytosol)
   Genes: glpQ [PA0347]

Genes: prpB, glpQ